Pathway: Carbon metabolism - Candidatus Hodgkinia cicadicola TETULN
KEGG pathway hct01200
Organism: Candidatus Hodgkinia cicadicola TETULN (Prokaryotes > Bacteria > Alphaproteobacteria > Hodgkinia)
Projected from a reference pathway through KEGG orthologs, so not all of it need apply to this organism.
Class: Pathway map

Carbon metabolism is the most basic aspect of life. This map presents an overall view of central carbon metabolism, where the number of carbons is shown for each compound denoted by a circle, excluding a cofactor (CoA, CoM, THF, or THMPT) that is replaced by an asterisk. The map contains carbon utilization pathways of glycolysis (map00010), pentose phosphate pathway (map00030), and citrate cycle (map00020), and six known carbon fixation pathways (map00710 and map00720) as well as some pathways of methane metabolism (map00680). The six carbon fixation pathways are: (1) reductive pentose phosphate cycle (Calvin cycle) in plants and cyanobacteria that perform oxygenic photosynthesis, (2) reductive citrate cycle in photosynthetic green sulfur bacteria and some chemolithoautotrophs, (3) 3-hydroxypropionate bi-cycle in photosynthetic green nonsulfur bacteria, two variants of 4-hydroxybutyrate pathways in Crenarchaeota called (4) hydroxypropionate-hydroxybutyrate cycle and (5) dicarboxylate-hydroxybutyrate cycle, and (6) reductive acetyl-CoA pathway in methanogenic bacteria.

Cysteine biosynthesis, serine => cysteine (module M00021, complete in this genome):
(1) L-Serine => O-Acetyl-L-serine. L-Serine + Acetyl-CoA <=> O-Acetyl-L-serine + CoA (R00586, EC 2.3.1.30). Catalysed by serine O-acetyltransferase: cysE (HCTETULN_147).
(2) O-Acetyl-L-serine + Hydrogen sulfide => L-Cysteine. O-Acetyl-L-serine + Hydrogen sulfide <=> L-Cysteine + Acetate (R00897, EC 2.5.1.47). Catalysed by cysteine synthase: cysK (HCTETULN_113).

Further reactions:
5,10-Methylenetetrahydrofolate => 5-Methyltetrahydrofolate. 5-Methyltetrahydrofolate + NAD+ <=> 5,10-Methylenetetrahydrofolate + NADH + H+ (R07168, EC 1.5.1.54). Catalysed by methylenetetrahydrofolate reductase (NADH): metF (HCTETULN_030).
D-Ribose 5-phosphate <=> 5-Phospho-alpha-D-ribose 1-diphosphate. ATP + D-Ribose 5-phosphate <=> AMP + 5-Phospho-alpha-D-ribose 1-diphosphate (R01049, EC 2.7.6.1). Catalysed by ribose-phosphate pyrophosphokinase: prs (HCTETULN_092).

Modules complete in this genome:
Cysteine biosynthesis, serine => cysteine (M00021)
PRPP biosynthesis, ribose-5P => PRPP (M00005)
